Taurine and hypotaurine metabolism in Gardnerella vaginalis ATCC 14018 = JCM 11026
Subsystem of 585528.15 (emmamglass/bacterialvaginosis_interactions), a genome-scale metabolic model of Gardnerella vaginalis ATCC 14018 = JCM 11026. It holds 3 reactions and 2 genes.
The model file names no subsystems; reactions are grouped by the subsystem or pathway that their identifiers have in BiGG, VMH, KEGG or MetaCyc, so a group may be only a fragment of its pathway.
The model names genes by KEGG entries, such as gvg:HMPREF0421_20574. These are probably homologs, not this organism's own genes.

reaction | equation | compartment | EC | gene rule | PMID
rxn34299_c: Acetate Kinase (Ec:2.7.2.1) | ATP + Acetate ⇌ ADP + Acetylphosphate | cytosol | 2.7.2.1, 2.7.2.15 | gvg:HMPREF0421_20574 | -
rxn34298_c: Acetyl-Coa:Phosphate Acetyltransferase | Phosphate + Acetyl-CoA ⇌ CoA + Acetylphosphate | cytosol | 2.3.1.8 | gvg:HMPREF0421_20575 | -
rxn01785_c: Cysteamine:oxygen oxidoreductase | Cysteamine + O2 ⇌ H+ + Hypotaurine | cytosol | 1.13.11.19 | - | -